Path2Models BMID000000142020: Reactions with no subsystem (part 1 of 4)
Organism: Taylorella equigenitalis (strain MCE9)
525 reactions and 285 genes.

1. methanol:hydrogen-peroxide oxidoreductase, EC 1.11.1.21, 1.11.1.6, 1.11.1.7
   2 H2O + formaldehyde <-> methanol + hydrogen peroxide  (intracellular)
   Genes: TEQUI_0317

2. MNXR21002_i, EC 3.1.1.1
   H(+) + methanol + indole-3-acetate <-> methyl indole-3-acetate + H2O  (intracellular)
   Genes: MetaCyc_GHXS_400_MONOMER

3. MNXR62209_i, EC 3.1.1.1
   H2O + methyl (-)-jasmonate <-> H(+) + methanol + jasmonate  (intracellular)
   Genes: MetaCyc_GHXS_400_MONOMER

4. MNXR24752_i, EC 3.1.1.1
   H(+) + methanol + salicylate <-> methyl salicylate + H2O  (intracellular)
   Genes: MetaCyc_GHXS_400_MONOMER

5. MNXR21513_i, EC 3.1.1.85
   H(+) + a pimelyl-[acp] + methanol <-> a pimelyl-[acp] methyl ester + H2O  (intracellular)

6. MNXR21512_i, EC 1.3.1.10
   H(+) + an enoylpimelyl-[acp] methyl ester + NADPH <-> a pimelyl-[acp] methyl ester + NADP(+)  (intracellular)

7. MNXR20331_i, EC 1.3.1.10
   H(+) + a trans-2-enoyl-[acyl-carrier protein] + NADPH <-> NADP(+) + a 2,3,4-saturated fatty acyl-[acp]  (intracellular)

8. MNXR20330_i, EC 1.3.1.9
   H(+) + NADH(2-) + a trans-2-enoyl-[acyl-carrier protein] <-> a 2,3,4-saturated fatty acyl-[acp] + NAD(+)  (intracellular)
   Genes: MetaCyc_GHXS_916_MONOMER

9. MNXR63931_i, EC 2.3.1.51
   a 1,2-diacylglycerol-3-phosphate + holo-[acyl-carrier protein] <-> 1-acyl-sn-glycerol 3-phosphate + a 2,3,4-saturated fatty acyl-[acp]  (intracellular)
   Genes: MetaCyc_GHXS_321_MONOMER or MetaCyc_GHXS_414_MONOMER

10. acyl-ACP:1-acyl-sn-glycerol-3-phosphate 2-O-acyltransferase, EC 2.3.1.51
   a 1,2-diacylglycerol-3-phosphate + holo-[acyl-carrier protein] <-> 1-acyl-sn-glycerol 3-phosphate + acyl-[acyl-carrier protein]  (intracellular)
   Genes: MetaCyc_GHXS_321_MONOMER or MetaCyc_GHXS_414_MONOMER

11. acyl-ACP:sn-glycerol-3-phosphate 1-O-acyltransferase, EC 2.3.1.15
   sn-glycerol 3-phosphate(2-) + acyl-[acyl-carrier protein] <-> 1-acyl-sn-glycerol 3-phosphate + holo-[acyl-carrier protein]  (intracellular)

12. MNXR37887_i, EC 3.1.2.14
   H2O + a palmitoyl-[acp] <-> H(+) + palmitate + holo-[acyl-carrier protein]  (intracellular)

13. MNXR38095_i, EC 2.3.1.129
   UDP-N-acetyl-alpha-D-glucosamine(2-) + an (3R)-3-hydroxymyristoyl-[acp] <-> UDP-3-O-[(3R)-3-hydroxytetradecanoyl]-N-acetyl-alpha-D-glucosamine + holo-[acyl-carrier protein]  (intracellular)
   Genes: MetaCyc_GHXS_1412_MONOMER

14. MNXR37414_i, EC 2.3.1.47
   H(+) + a pimelyl-[acp] + L-alanine zwitterion <-> 8-amino-7-oxononanoic acid zwitterion + CO(2) + holo-[acyl-carrier protein]  (intracellular)
   Genes: MetaCyc_GHXS_891_MONOMER

15. MNXR63775_i, EC 3.1.2.14
   H2O + a stearoyl-[acp] <-> H(+) + stearate + holo-[acyl-carrier protein]  (intracellular)

16. MNXR38007_i, EC 2.3.1.51
   1-palmitoyl-sn-glycerol 3-phosphate + a palmitoyl-[acp] <-> dipalmitoyl phosphatidate + holo-[acyl-carrier protein]  (intracellular)
   Genes: MetaCyc_GHXS_321_MONOMER or MetaCyc_GHXS_414_MONOMER

17. MNXR37931_i
   a cis-Δ3-decenoyl-[acp] + a malonyl-[acp] <-> a 3-oxo-cis-Δ5-dodecenoyl-[acp] + CO(2) + holo-[acyl-carrier protein]  (intracellular)

18. MNXR24130_i, EC 1.1.1.100
   H(+) + a 3-oxo-cis-Δ5-dodecenoyl-[acp] + NADPH <-> a 3R-hydroxy cis Δ5-dodecenoyl-[acp] + NADP(+)  (intracellular)
   Genes: MetaCyc_GHXS_1099_MONOMER

19. MNXR24131_i, EC 4.2.1.59
   a trans-Δ3-cis-Δ5-dodecenoyl-[acp] + H2O <-> a 3R-hydroxy cis Δ5-dodecenoyl-[acp]  (intracellular)

20. 5,6,7,8-tetrahydropteridine:NADP+ oxidoreductase, EC 1.5.1.34
   H(+) + 6,7-dihydropteridine + NADPH <-> 5,6,7,8-tetrahydropteridine + NADP(+)  (intracellular)
   Genes: MetaCyc_GHXS_1346_MONOMER

21. MNXR3146_i, EC 1.1.1.86
   H(+) + (S)-2-hydroxy-2-ethyl-3-oxobutanoate + NADPH <-> (2R,3R)-2,3-dihydroxy-3-methylpentanoate + NADP(+)  (intracellular)
   Genes: MetaCyc_GHXS_193_MONOMER

22. RXN-14014
   (4S)-4-hydroxy-2,3,4,5-tetrahydro-(2S)-dipicolinate + NADPH + H(+) <-> (S)-2,3,4,5-tetrahydrodipicolinate(2-) + NADP(+) + H2O  (intracellular)
   Genes: MetaCyc_GHXS_216_MONOMER

23. Ferredoxin:NADP+ oxidoreductase, EC 1.18.1.2
   H(+) + 2 reduced ferredoxin + NADP(+) <-> 2 oxidized ferredoxin + NADPH  (intracellular)
   Genes: MetaCyc_GHXS_639_MONOMER or MetaCyc_GHXS_1083_MONOMER

24. hydrogen:ferredoxin oxidoreductase, EC 1.12.7.2, 1.12.99.-
   2 H(+) + reduced ferredoxin <-> oxidized ferredoxin + H2  (intracellular)

25. plastocyanin:ferredoxin oxidoreductase (light-dependent), EC 1.97.1.12
   reduced ferredoxin + an oxidized plastocyanin <-> oxidized ferredoxin + hnu + a reduced plastocyanin  (intracellular)

26. MNXR26753_i, EC 1.10.3.9
   2 plastoquinol-9 + dioxygen <-> 2 plastoquinone-9 + 2 H2O + 4 hnu  (intracellular)

27. Plastoquinol:oxidized-plastocyanin oxidoreductase, EC 1.10.9.1, 1.10.99.1
   2 H(+) + plastoquinol-9 + 2 an oxidized plastocyanin <-> 4 H(+) + plastoquinone-9 + 2 a reduced plastocyanin  (intracellular)

28. L-glutamate:ferredoxin oxidoreductase (deaminating), EC 1.4.7.1
   3 H(+) + NH4(+) + 2 reduced ferredoxin + 2-oxoglutarate <-> 2 oxidized ferredoxin + H2O + L-glutamate  (intracellular)
   Genes: MetaCyc_GHXS_1146_MONOMER

29. MNXR61480_i, EC 1.2.7.3
   CO(2) + 2 reduced ferredoxin + succinyl-CoA <-> CoA + 2 oxidized ferredoxin + 2-oxoglutarate  (intracellular)

30. 2-Oxoglutarate dehydrogenase complex, EC 1.2.1.52, 1.2.4.2, 1.8.1.4, 2.3.1.61
   CoA + 2-oxoglutarate + NAD(+) <-> NADH(2-) + CO(2) + succinyl-CoA(5-)  (intracellular)
   Genes: TEQUI_1309 or TEQUI_1310 or TEQUI_1311 or TEQUI_1389

31. pyruvate:NAD+ 2-oxidoreductase (CoA-acetylating), EC 1.2.1.-, 1.2.1.51, 1.2.4.1, 1.8.1.4, 2.3.1.12
   CoA + pyruvate + NAD(+) <-> NADH(2-) + CO(2) + acetyl-CoA(4-)  (intracellular)
   Genes: TEQUI_1311 or TEQUI_1387 or TEQUI_1388 or TEQUI_1389 or MetaCyc_GHXS_1387_MONOMER

32. Acetyl-CoA:carbon-dioxide ligase (ADP-forming), EC 6.4.1.2
   acetyl-CoA(4-) + Carboxybiotin-carboxyl-carrier protein <-> malonyl-CoA(5-) + Holo-[carboxylase]  (intracellular)
   Genes: TEQUI_0408 or TEQUI_0409 or TEQUI_1087 or TEQUI_1199

33. biotin-carboxyl-carrier-protein:carbon-dioxide ligase (ADP-forming), EC 6.3.4.14
   ATP + bicarbonate + Holo-[carboxylase] <-> Carboxybiotin-carboxyl-carrier protein + ADP + phosphate  (intracellular)
   Genes: TEQUI_0408 or TEQUI_0409 or TEQUI_1087 or TEQUI_1199

34. MNXR55828_i, EC 2.3.1.12
   (R)-dihydrolipoamide + acetyl-CoA(4-) <-> CoA + S-acetyldihydrolipoamide  (intracellular)
   Genes: MetaCyc_GHXS_1388_MONOMER

35. MNXR61851_i, EC 2.3.1.9
   CoA + acetoacetyl-CoA <-> 2 acetyl-CoA(4-)  (intracellular)

36. MNXR24111_i, EC 2.3.1.12
   CoA + a [pyruvate dehydrogenase E2 protein] N6-S-acetyldihydrolipoyl-L-lysine <-> a [pyruvate dehydrogenase E2 protein] N6-dihydrolipoyl-L-lysine + acetyl-CoA(4-)  (intracellular)
   Genes: MetaCyc_GHXS_1388_MONOMER

37. MNXR24110_i, EC 1.8.1.4
   H(+) + NADH(2-) + a [pyruvate dehydrogenase E2 protein] N6-lipoyl-L-lysine <-> a [pyruvate dehydrogenase E2 protein] N6-dihydrolipoyl-L-lysine + NAD(+)  (intracellular)
   Genes: MetaCyc_GHXS_1311_MONOMER or MetaCyc_GHXS_1389_MONOMER

38. 2-Propyn-1-al:NAD+ oxidoreductase, EC 1.2.1.3
   H2O + prop-2-ynal + NAD(+) <-> 2 H(+) + NADH(2-) + propynoate  (intracellular)
   Genes: TEQUI_0018

39. RXN-13158.c, EC 1.1.1.85
   NAD(+) + (2R,3S)-3-isopropylmalate(2-) <-> NADH(2-) + CO(2) + 4-methyl-2-oxopentanoate  (intracellular)
   Genes: TEQUI_1482 or MetaCyc_GHXS_1482_MONOMER

40. 2-oxoglutarate:[dihydrolipoyllysine-residue succinyltransferase]-lipoyllysine 2-oxidoreductase (decarboxylating, acceptor-succinylating), EC 1.2.4.2
   2 H(+) + 2-oxoglutarate + Enzyme N6-(lipoyl)lysine <-> CO(2) + [Dihydrolipoyllysine-residue succinyltransferase] S-succinyldihydrolipoyllysine  (intracellular)
   Genes: TEQUI_1309 or TEQUI_1310 or TEQUI_1311 or TEQUI_1389

41. R09094
   H(+) + formate <-> CO(2) + H2  (intracellular)
   Genes: MetaCyc_GHXS_1047_MONOMER

42. MNXR24112_i, EC 1.2.4.1
   H(+) + pyruvate + a [pyruvate dehydrogenase E2 protein] N6-lipoyl-L-lysine <-> CO(2) + a [pyruvate dehydrogenase E2 protein] N6-S-acetyldihydrolipoyl-L-lysine  (intracellular)
   Genes: MetaCyc_GHXS_1387_MONOMER

43. MNXR62612_i
   Thiamine diphosphate + a [pyruvate dehydrogenase E2 protein] N6-S-acetyldihydrolipoyl-L-lysine <-> a [pyruvate dehydrogenase E2 protein] N6-lipoyl-L-lysine + 2-Hydroxyethyl-ThPP  (intracellular)
   Genes: MetaCyc_GHXS_1387_MONOMER

44. 2-Acetolactate pyruvate-lyase (carboxylating), EC 2.2.1.6
   pyruvate + 2-Hydroxyethyl-ThPP <-> H(+) + 2-acetyllactate + Thiamine diphosphate  (intracellular)
   Genes: TEQUI_0194 or TEQUI_0195

45. MNXR63289_i
   H(+) + 2-acetyllactate + an oxidized electron acceptor <-> CO(2) + butane-2,3-dione + AH2  (intracellular)

46. succinate:acceptor oxidoreductase, EC 1.3.99.1
   AH2 + fumarate(2-) <-> succinate(2-) + an oxidized electron acceptor  (intracellular)
   Genes: TEQUI_1586 or TEQUI_1587 or TEQUI_1588 or TEQUI_1589 or MetaCyc_GHXS_1586_MONOMER or MetaCyc_GHXS_1587_MONOMER

47. D-amino-acid:(acceptor) oxidoreductase (deaminating), EC 1.4.99.1
   H2O + a D-amino acid + an oxidized electron acceptor <-> H(+) + NH4(+) + AH2 + a 2-oxocarboxylate  (intracellular)
   Genes: MetaCyc_GHXS_884_MONOMER

48. ammonia monooxygenase, EC 1.14.99.39
   H2O + hydroxylamine + an oxidized electron acceptor <-> NH4(+) + AH2 + dioxygen  (intracellular)
   Genes: MetaCyc_GHXS_441_MONOMER

49. MNXR62000_i
   pyruvate + AH2 <-> (S)-lactate + an oxidized electron acceptor  (intracellular)
   Genes: MetaCyc_GHXS_1269_MONOMER

50. MNXR57578_i, EC 4.1.99.19
   2 H(+) + 2-iminoacetate + 5'-deoxyadenosine + L-methionine zwitterion + 4-methylphenol + an oxidized electron acceptor <-> S-adenosyl-L-methionine + AH2 + L-tyrosine zwitterion  (intracellular)

51. MNXR58323_i, EC 1.14.19.-, 1.14.19.6
   2 H2O + linoleate + an oxidized electron acceptor <-> AH2 + oleate + dioxygen  (intracellular)
   Genes: MetaCyc_GHXS_1415_MONOMER

52. MNXR62055_i, EC 1.14.-.-
   H2O + 3-demethylubiquinol-8 + an oxidized electron acceptor <-> 5-methoxy-2-methyl-3-octaprenylhydroquinone + AH2 + dioxygen  (intracellular)
   Genes: MetaCyc_GHXS_1255_MONOMER

53. MNXR36762_i, EC 2.1.1.201
   H(+) + 5-methoxy-2-methyl-3-octaprenylhydroquinone + S-adenosyl-L-homocysteine <-> S-adenosyl-L-methionine + 6-methoxy-2-octaprenylhydroquinone  (intracellular)
   Genes: MetaCyc_GHXS_861_MONOMER

54. MNXR36761_i, EC 1.14.13.-
   H2O + NADP(+) + 6-methoxy-2-octaprenylhydroquinone <-> H(+) + 2-methoxy-6-(all-trans-octaprenyl)phenol + dioxygen + NADPH  (intracellular)
   Genes: MetaCyc_GHXS_1255_MONOMER

55. D-alanine:oxygen oxidoreductase (deaminating), EC 1.4.3.19, 1.4.3.3
   NH4(+) + hydrogen peroxide + pyruvate <-> D-alanine zwitterion + H2O + dioxygen  (intracellular)
   Genes: MetaCyc_GHXS_284_MONOMER

56. MNXR21182_i
   4 H2O + 2 a peptidoglycan dimer (mycobacteria) <-> H(+) + a peptidoglycan with D,D cross-links (mycobacteria) + 4 D-alanine zwitterion + ω, mono-trans,octa-cis-decaprenyl diphosphate  (intracellular)
   Genes: MetaCyc_GHXS_510_MONOMER

57. MNXR21372_i, EC 2.4.1.-
   H(+) + ω, mono-trans,octa-cis-decaprenyl diphosphate + a peptidoglycan dimer (mycobacteria) <-> 2 N-acetylglucosamine--N-acetylmuramyl-(pentapeptide) pyrophosphoryl-decaprenol  (intracellular)

58. MNXR62270_i, EC 2.4.1.227
   H(+) + N-acetylglucosamine--N-acetylmuramyl-(pentapeptide) pyrophosphoryl-decaprenol + UDP <-> N-acetylmuramoyl-pentapeptide-diphospho-decaprenol + UDP-N-acetyl-alpha-D-glucosamine(2-)  (intracellular)
   Genes: MetaCyc_GHXS_307_MONOMER

59. MNXR62269_i, EC 2.7.8.-
   UDP-N-acetylmuramoyl-L-alanyl-D-glutamyl-6-carboxy-L-lysyl-D-alanyl-D-alanine + trans,octacis-decaprenyl phosphate <-> N-acetylmuramoyl-pentapeptide-diphospho-decaprenol + UMP(2-)  (intracellular)
   Genes: MetaCyc_GHXS_310_MONOMER

60. UDP-N-acetyl-D-glucosamine:undecaprenyl-phosphate N-acetyl-D-glucosamine phosphotransferase, EC 2.7.8.33
   UDP-N-acetyl-alpha-D-glucosamine(2-) + ditrans,octacis-undecaprenyl phosphate <-> N-acetyl-D-glucosaminyldiphospho-ditrans,octacis-undecaprenol + UMP(2-)  (intracellular)

61. RXN-14025
   UMP(2-) + H2O <-> uridine + phosphate  (intracellular)

62. MNXR6175_i, EC 3.2.2.3
   H2O + uridine <-> uracil + aldehydo-D-ribose  (intracellular)

63. MNXR20082_i, EC 3.2.2.7
   H2O + adenosine <-> adenine + aldehydo-D-ribose  (intracellular)

64. MNXR5507_i, EC 3.2.2.-
   H2O + cytidine <-> aldehydo-D-ribose + cytosine  (intracellular)

65. MNXR24255_i
   beta-D-ribose <-> aldehydo-D-ribose  (intracellular)

66. MNXR24120_i, EC 2.4.99.17
   2 H(+) + an epoxyqueuosine34 in tRNA + adenine + L-methionine zwitterion <-> a 7-aminomethyl-7-deazaguanosine34 in tRNA + S-adenosyl-L-methionine  (intracellular)
   Genes: MetaCyc_GHXS_362_MONOMER

67. MNXR63854_i, EC 2.4.2.29
   7-ammoniomethyl-7-deazaguanine + a guanine34 in tRNA <-> a 7-aminomethyl-7-deazaguanosine34 in tRNA + guanine  (intracellular)
   Genes: MetaCyc_GHXS_363_MONOMER

68. MNXR62085_i, EC 2.4.2.29
   H(+) + queuine + a guanine34 in tRNA <-> guanine + queuosine at position 34 of a tRNA  (intracellular)
   Genes: MetaCyc_GHXS_363_MONOMER

69. MNXR49556_i
   an epoxyqueuosine34 in tRNA <-> queuosine at position 34 of a tRNA  (intracellular)

70. MNXR24845_i, EC 2.1.1.33
   S-adenosyl-L-homocysteine + N7-methylguanine46 in tRNA <-> guanine46 in tRNA + S-adenosyl-L-methionine  (intracellular)
   Genes: MetaCyc_GHXS_928_MONOMER

71. MNXR63990_i, EC 2.8.1.8
   2 5'-deoxyadenosine + 2 L-methionine zwitterion + a [lipoyl-carrier protein] N6-lipoyl-L-lysine <-> 2 S-adenosyl-L-methionine + a [lipoyl-carrier protein] N6-octanoyl-L-lysine + 2 hydrogen sulfide  (intracellular)
   Genes: MetaCyc_GHXS_690_MONOMER

72. MNXR63989_i, EC 2.3.1.181
   an octanoyl-[acp] + lipoylprotein <-> a [lipoyl-carrier protein] N6-octanoyl-L-lysine + holo-[acyl-carrier protein]  (intracellular)

73. MNXR63877_i
   ATP + octanoate + lipoylprotein <-> diphosphate(3-) + AMP + a [lipoyl-carrier protein] N6-octanoyl-L-lysine  (intracellular)

74. Deoxynucleoside triphosphate:DNA deoxynucleotidyltransferase, EC 2.7.7.31, 2.7.7.49, 2.7.7.7
   2'-deoxyribonucleoside triphosphate + DNA <-> diphosphate(3-) + DNA  (intracellular)
   Genes: MetaCyc_GHXS_95_MONOMER or MetaCyc_GHXS_244_MONOMER or MetaCyc_GHXS_629_MONOMER or MetaCyc_GHXS_914_MONOMER or MetaCyc_GHXS_915_MONOMER or MetaCyc_GHXS_1185_MONOMER or MetaCyc_GHXS_1335_MONOMER or MetaCyc_GHXS_1427_MONOMER

75. MNXR61655_i, EC 3.1.26.4
   H2O + a RNA-DNA hybrid <-> DNA + a nucleoside monophosphate  (intracellular)
   Genes: MetaCyc_GHXS_382_MONOMER or MetaCyc_GHXS_1414_MONOMER

76. MNXR61637_i, EC 3.1.11.6
   H2O + single-stranded DNA <-> a single-stranded oligodeoxyribonucleotide + a nucleoside monophosphate  (intracellular)
   Genes: MetaCyc_GHXS_1374_MONOMER

77. MNXR37944_i, EC 3.1.13.1
   a tRNA precursor with a 5' extension and a long 3' trailer <-> a tRNA precursor with a 5' extension + a nucleoside monophosphate  (intracellular)
   Genes: MetaCyc_GHXS_411_MONOMER

78. MNXR37999_i, EC 2.7.7.56
   ribonucleoside diphosphate + a tRNA precursor with a 5' extension <-> a tRNA precursor with a 5' extension and a short 3' extension + phosphate  (intracellular)
   Genes: MetaCyc_GHXS_76_MONOMER

79. MNXR24313_i, EC 3.1.26.12
   a polycistronic tRNA precursor <-> a tRNA precursor with a 5' extension and a short 3' extension + a polycistronic tRNA precursor  (intracellular)
   Genes: MetaCyc_GHXS_1088_MONOMER

80. MNXR37998_i, EC 3.1.13.1
   a tRNA precursor with a 5' extension and a long 3' trailer <-> a tRNA precursor with a 5' extension and a short 3' extension + a nucleoside monophosphate  (intracellular)
   Genes: MetaCyc_GHXS_411_MONOMER

81. MNXR19665_i, EC 3.1.26.5
   a tRNA precursor with a 5' extension and a short 3' extension <-> a single-stranded RNA + a tRNA precursor with a short 3' extension  (intracellular)
   Genes: MetaCyc_GHXS_626_MONOMER

82. MNXR24323_i, EC 3.1.26.12
   RNase G degradation substrate mRNA <-> 2 a single-stranded RNA  (intracellular)
   Genes: MetaCyc_GHXS_1088_MONOMER

83. MNXR24322_i, EC 3.1.26.12
   5S rRNA + 2 a single-stranded RNA <-> 9S rRNA  (intracellular)
   Genes: MetaCyc_GHXS_1088_MONOMER

84. MNXR24321_i, EC 3.1.26.12
   RNase E mRNA processing substrate <-> RNase E processing product mRNA + a single-stranded RNA  (intracellular)
   Genes: MetaCyc_GHXS_1088_MONOMER

85. MNXR19661_i, EC 3.1.26.12
   RNase E degradation substrate mRNA <-> a single-stranded RNA  (intracellular)
   Genes: MetaCyc_GHXS_1088_MONOMER

86. MNXR24308_i, EC 3.1.26.5
   a tRNA precursor with a 5' extension <-> a single-stranded RNA + an uncharged tRNA  (intracellular)
   Genes: MetaCyc_GHXS_626_MONOMER

87. MNXR19663_i, EC 3.1.26.3
   RNase III mRNA processing substrate <-> RNase III processing product mRNA + 2 a single-stranded RNA  (intracellular)
   Genes: MetaCyc_GHXS_1106_MONOMER

88. MNXR38000_i, EC 2.7.7.56
   ribonucleoside diphosphate + an uncharged tRNA <-> a tRNA precursor with a short 3' extension + phosphate  (intracellular)
   Genes: MetaCyc_GHXS_76_MONOMER

89. MNXR38002_i, EC 3.1.13.5
   a tRNA precursor with a short 3' extension <-> an uncharged tRNA + a nucleoside monophosphate  (intracellular)

90. MNXR38004_i, EC 3.1.13.1
   a nucleoside monophosphate <-> mutated tRNA  (intracellular)
   Genes: MetaCyc_GHXS_411_MONOMER

91. MNXR36848_i, EC 3.1.13.1
   a nucleoside monophosphate <-> RNase II degradation substrate mRNA  (intracellular)
   Genes: MetaCyc_GHXS_411_MONOMER

92. 5'-ribonucleotide phosphohydrolase, EC 3.1.3.31, 3.1.3.5
   H2O + a nucleoside monophosphate <-> ribonucleoside + phosphate  (intracellular)
   Genes: MetaCyc_GHXS_1554_MONOMER

93. MNXR38001_i, EC 3.1.13.5
   a tRNA precursor with a 5' extension and a short 3' extension <-> a tRNA precursor with a 5' extension + a nucleoside monophosphate  (intracellular)

94. MNXR36846_i, EC 3.1.11.2
   DNA <-> DNA + a nucleoside monophosphate  (intracellular)
   Genes: MetaCyc_GHXS_449_MONOMER or MetaCyc_GHXS_1451_MONOMER

95. MNXR36856_i, EC 3.1.21.3
   ATP + DNA <-> ADP + a double stranded DNA with 5'-terminal phosphate + phosphate  (intracellular)
   Genes: MetaCyc_GHXS_821_MONOMER or MetaCyc_GHXS_823_MONOMER or MetaCyc_GHXS_824_MONOMER or MetaCyc_GHXS_825_MONOMER or MetaCyc_GHXS_826_MONOMER

96. MNXR36914_i, EC 3.2.2.23
   DNA + 2,6-diamino-5-formamido-4-hydroxypyrimidine <-> a DNA containing ring-opened 7-methylguanine + H2O  (intracellular)
   Genes: MetaCyc_GHXS_97_MONOMER

97. MNXR61938_i, EC 6.5.1.2
   DNA + NAD(+) + (deoxynucleotides)(m) <-> AMP + beta-nicotinamide D-ribonucleotide + (deoxynucleotides)(m)  (intracellular)
   Genes: MetaCyc_GHXS_1071_MONOMER

98. MNXR61647_i, EC 3.1.21.7
   H2O + DNA <-> a 5'-phospho terminated DNA + a 3'-hydroxy terminated DNA  (intracellular)
   Genes: MetaCyc_GHXS_1256_MONOMER or MetaCyc_GHXS_1428_MONOMER

99. MNXR24306_i, EC 3.1.26.12
   a polycistronic tRNA precursor <-> a polycistronic tRNA precursor + a tRNA precursor with a 5' extension and a long 3' trailer  (intracellular)
   Genes: MetaCyc_GHXS_1088_MONOMER

100. MNXR63932_i, EC 2.7.7.41
   H(+) + a 1,2-diacylglycerol-3-phosphate + CTP(3-) <-> diphosphate(3-) + a CDP-2,3,4-saturated-diacylglycerol  (intracellular)
   Genes: MetaCyc_GHXS_1405_MONOMER

101. MNXR20176_i, EC 6.3.4.15
   a biotinylated [BCCP monomer] + diphosphate(3-) + AMP <-> a [biotin-carboxyl-carrier protein monomer] + ATP + biotin  (intracellular)
   Genes: MetaCyc_GHXS_680_MONOMER

102. Biotin:apo-[propionyl-CoA:carbon-dioxide ligase (ADP-forming)], EC 6.3.4.10
   diphosphate(3-) + AMP + [propionyl-CoA:carbon-dioxide ligase (ADP-forming)] <-> apo-[propionyl-CoA:carbon-dioxide ligase (ADP-forming)] + ATP + biotin  (intracellular)
   Genes: MetaCyc_GHXS_680_MONOMER

103. Biotin:apo[methylmalonyl-CoA:pyruvate carboxyltransferase] ligase (AMP-forming), EC 6.3.4.11, 6.3.4.9
   ATP + biotin + a calmodulin L-lysine <-> diphosphate(3-) + AMP + [3-methylcrotonoyl-CoA:carbon-dioxide ligase(ADP-forming)]  (intracellular)
   Genes: MetaCyc_GHXS_680_MONOMER

104. MNXR24870_i, EC 2.7.7.59
   diphosphate(3-) + a uridylylated PII protein <-> a PII protein + UTP (3-)  (intracellular)
   Genes: MetaCyc_GHXS_1398_MONOMER

105. MNXR24364_i
   H2O + an oxidized flavodoxin + dUTP(3-) <-> UTP (3-) + a reduced flavodoxin  (intracellular)

106. MNXR20356_i, EC 1.18.1.2
   H(+) + an oxidized flavodoxin + NADPH <-> a reduced flavodoxin + NADP(+)  (intracellular)
   Genes: MetaCyc_GHXS_639_MONOMER or MetaCyc_GHXS_1083_MONOMER

107. MNXR24363_i
   H2O + dCTP(3-) + an oxidized flavodoxin <-> a reduced flavodoxin + CTP(3-)  (intracellular)

108. RXN-13837
   7-oxoheptanoyl-[acyl-carrier-protein]: + an oxidized flavodoxin + H2O <-> a pimelyl-[acp] + a reduced flavodoxin + H(+)  (intracellular)

109. RXN-13834
   acyl-[acyl-carrier protein] + 2 a reduced flavodoxin + 3 dioxygen <-> a pimelyl-[acp] + an n-alkanal + 2 an oxidized flavodoxin + 3 H2O + H(+)  (intracellular)

110. RXN-13991
   a 7,8-dihydroxy-long-chain acyl-[acp]: + dioxygen + a reduced flavodoxin <-> 7-oxoheptanoyl-[acyl-carrier-protein]: + an n-alkanal + 2 H2O + an oxidized flavodoxin  (intracellular)

111. RXN-13836
   a 7-hydroxy-long-chain acyl-[acp]: + a reduced flavodoxin + dioxygen <-> a 7,8-dihydroxy-long-chain acyl-[acp]: + an oxidized flavodoxin + H2O  (intracellular)

112. RXN-13835
   acyl-[acyl-carrier protein] + a reduced flavodoxin + dioxygen <-> a 7-hydroxy-long-chain acyl-[acp]: + an oxidized flavodoxin + H2O  (intracellular)

113. MNXR24366_i
   H2O + dGTP(3-) + an oxidized flavodoxin <-> a reduced flavodoxin + GTP  (intracellular)

114. MNXR24365_i
   H2O + dATP + an oxidized flavodoxin <-> ATP + a reduced flavodoxin  (intracellular)

115. MNXR24844_i, EC 2.7.7.72
   ATP + a tRNA precursor + 2 CTP(3-) <-> 3 diphosphate(3-) + a tRNA containing a 3' CCA end  (intracellular)
   Genes: MetaCyc_GHXS_424_MONOMER

116. MNXR20058_i, EC 6.3.4.9
   diphosphate(3-) + AMP + [methylmalonyl-CoA:pyruvate carboxytransferase] <-> a apo-[methylmalonyl-CoA:pyruvate carboxytransferase] + ATP + biotin  (intracellular)
   Genes: MetaCyc_GHXS_680_MONOMER

117. MNXR49040_i, EC 2.8.1.6
   H(+) + biotin + 2 5'-deoxyadenosine + 2 L-methionine zwitterion + an unsulfurated sulfur acceptor <-> dethiobiotin(1-) + 2 S-adenosyl-L-methionine + S-sulfanyl-[acceptor]  (intracellular)
   Genes: MetaCyc_GHXS_912_MONOMER

118. MNXR49618_i
   an L-cysteine desulfurase + S-sulfanyl-[acceptor] <-> an [L-cysteine desulfurase]-S-sulfanyl-L-cysteine + a sulfur acceptor  (intracellular)
   Genes: MetaCyc_GHXS_1237_MONOMER

119. MNXR24160_i, EC 2.8.1.7
   L-cysteine zwitterion + an L-cysteine desulfurase <-> L-alanine zwitterion + an [L-cysteine desulfurase]-S-sulfanyl-L-cysteine  (intracellular)
   Genes: MetaCyc_GHXS_1237_MONOMER

120. MNXR22265_i
   AMP + an L-cysteine desulfurase + a thiocarboxy-adenylated-[ThiS-Protein] <-> an [L-cysteine desulfurase]-S-sulfanyl-L-cysteine + a carboxy-adenylated-[ThiS sulfur-carrier protein]  (intracellular)

121. MNXR24017_i, EC 2.7.7.73
   diphosphate(3-) + a carboxy-adenylated-[ThiS sulfur-carrier protein] <-> a ThiS sulfur-carrier protein + ATP  (intracellular)

122. MNXR24802_i, EC 2.8.1.10
   2-iminoacetate + 1-deoxy-D-xylulose 5-phosphate(2-) + a thiocarboxy-adenylated-[ThiS-Protein] <-> a ThiS sulfur-carrier protein + 2 H2O + (R,Z)- 2-(2-carboxy-4-methylthiazol-5(2H)-ylidene)ethyl phosphate  (intracellular)

123. MNXR62641_i, EC 2.5.1.3
   2 H(+) + 2-Methyl-4-amino-5-hydroxymethylpyrimidine diphosphate + (R,Z)- 2-(2-carboxy-4-methylthiazol-5(2H)-ylidene)ethyl phosphate <-> diphosphate(3-) + CO(2) + thiamine(1+) monophosphate(2-)  (intracellular)
   Genes: MetaCyc_GHXS_420_MONOMER

124. MNXR19607_i, EC 1.2.4.2
   2 H(+) + a [2-oxoglutarate dehydrogenase E2 protein] N6-lipoyl-L-lysine + 2-oxoglutarate <-> a [2-oxoglutarate dehydrogenase E2 protein] N6-S-succinyldihydrolipoyl-L-lysine + CO(2)  (intracellular)
   Genes: MetaCyc_GHXS_1309_MONOMER

125. MNXR63852_i, EC 2.3.1.61
   H(+) + a [2-oxoglutarate dehydrogenase E2 protein] N6-dihydrolipoyl-L-lysine + succinyl-CoA <-> CoA + a [2-oxoglutarate dehydrogenase E2 protein] N6-S-succinyldihydrolipoyl-L-lysine  (intracellular)
   Genes: MetaCyc_GHXS_1310_MONOMER

126. MNXR62640_i, EC 2.5.1.3
   2 H(+) + 2-Methyl-4-amino-5-hydroxymethylpyrimidine diphosphate + 2-(2-carboxy-4-methylthiazol-5-yl)ethyl phosphate <-> diphosphate(3-) + CO(2) + thiamine(1+) monophosphate(2-)  (intracellular)
   Genes: MetaCyc_GHXS_420_MONOMER

127. R03758, EC 1.1.1.103
   2 H(+) + L-2-amino-3-oxobutanoate <-> ammonioacetone + CO(2)  (intracellular)